Pentose and glucuronate interconversions in an organism or community that the file does not name
Subsystem of S71_minglc_871_04-11-2021 (andreas-wagner-uzh/community-assembly-2022), a genome-scale metabolic model of an organism or community that the file does not name. It holds 6 reactions.
The model file names no subsystems; reactions are grouped by the subsystem or pathway that their identifiers have in BiGG, VMH, KEGG or MetaCyc, so a group may be only a fragment of its pathway.

- NAD + Xylitol → NADH + H+ + xylu-L in the cytosol. xylitol:NAD oxidoreductase, no gene assigned.
- NADP + galctn-L ⇌ NADPH + H+ + galur in the cytosol. rxn07491, no gene assigned.
- H2O + NADP + 2,5-Dioxopentanoate ⇌ NADPH + 2-Oxoglutarate + H+ in the cytosol. 2,5-dioxopentanoate:NADP+ 5-oxidoreductase, no gene assigned.
- NAD + 3dhguln ⇌ NADH + H+ + 23doguln in the cytosol. 3-Dehydro-L-gulonate:NAD+ 2-oxidoreductase, no gene assigned.
- NAD + D-Lyxitol ⇌ NADH + H+ + D-Ribulose in the cytosol. D-arabinitol:NAD+ 2-oxidoreductase (D-ribulose-forming), no gene assigned.
- NADP + xyl-D ⇌ NADPH + H+ + D-Xylonolactone in the cytosol. D-xylose:NADP+ 1-oxidoreductase, no gene assigned.